One subsystem of ecoli_k12-draft (kshitijtandon/fisabio-gapseq-workshop), a genome-scale metabolic model of an organism or community that the file does not name: 25 reactions and 10 genes.

- NAD + Ethanol <-> H+ + NADH + Acetaldehyde in the cytosol. Ethanol:NAD+ oxidoreductase (EC 1.1.1.1), encoded by NP_415757.1.
- NAD + D-erythro-3-Methylmalate -> CO2 + NADH + 2-Oxobutyrate in the cytosol. (2R,3S)-3-methylmalate:NAD+ oxidoreductase (EC 1.1.1.85), encoded by NP_414615.4 or NP_416314.1.
- NAD + Glycerol <-> H+ + NADH + D-Glyceraldehyde in the cytosol. Glycerol:NAD+ oxidoreductase (EC 1.1.1.1), encoded by NP_415757.1 or NP_417485.4.
- H2O + Acetyl-CoA + 3-Methyl-2-oxobutanoate -> H+ + CoA + 2-Isopropylmalate in the cytosol. acetyl-CoA:3-methyl-2-oxobutanoate C-acetyltransferase (thioester-hydrolysing, carboxymethyl-forming) (EC 2.3.3.13, 4.1.3.12), encoded by NP_414616.1.
- 2-Isopropylmalate <-> H2O + 2-Isopropylmaleate in the cytosol. 2-Isopropylmalate hydro-lyase (EC 4.2.1.33), encoded by NP_414613.1 and NP_414614.1.
- 3-Isopropylmalate <-> H2O + 2-Isopropylmaleate in the cytosol. 3-Isopropylmalate hydro-lyase (EC 4.2.1.33), encoded by NP_414613.1 and NP_414614.1.
- 2-Isopropylmalate <-> 3-Isopropylmalate in the cytosol. 3-isopropylmalate dehydratase (EC 4.2.1.33), encoded by NP_414613.1 and NP_414614.1.
- NAD + 3-Isopropylmalate <-> H+ + NADH + 2-isopropyl-3-oxosuccinate in the cytosol. 3-Isopropylmalate:NAD+ oxidoreductase (EC 1.1.1.85), encoded by NP_414615.4 or NP_416314.1.
- NAD + 3-Isopropylmalate -> CO2 + NADH + 4MOP in the cytosol. 3-isopropylmalate dehydrogenase (EC 1.1.1.85), encoded by NP_414615.4 or NP_416314.1.
- NAD + Retinol <-> H+ + NADH + Retinal in the cytosol. Retinol:NAD+ oxidoreductase (EC 1.1.1.1), encoded by NP_415757.1.
- H+ + NADH + Propanal <-> NAD + Optal in the cytosol. Propane-1,3-diol:NAD+ 1-oxidoreductase (EC 1.1.1.1), encoded by NP_415757.1 or NP_416948.4 or NP_417279.2 or YP_026233.1.
- NAD + 2-phenylethanol <-> H+ + NADH + alpha-Tolualdehyde in the cytosol. Phenylethylalcohol:NAD+ oxidoreductase (EC 1.1.1.1), encoded by NP_415757.1.
- H+ + 3MOP -> CO2 + 2-Methylbutanal in the cytosol. (3S)-3-Methyl-2-oxopentanoate carboxy-lyase (EC 4.1.1.72), no gene assigned.
- NAD + Tyrosol <-> H+ + NADH + 4-Hydroxyphenylacetaldehyde in the cytosol. 4-Hydroxyphenylethanol:NAD+ oxidoreductase (EC 1.1.1.1), encoded by NP_415757.1.
- NAD + 5beta-Cholestane-3alpha,7alpha,26-triol <-> H+ + NADH + 3alpha,7alpha-Dihydroxy-5beta-cholestan-26-al in the cytosol. rxn03282 (EC 1.1.1.1), encoded by NP_415757.1.
- NAD + 3,4-Dihydroxyphenylethyleneglycol <-> H+ + NADH + 3,4-Dihydroxymandelaldehyde in the cytosol. 3,4-Dihydroxyphenylethyleneglycol:NAD+ oxidoreductase (EC 1.1.1.1), encoded by NP_415757.1.
- NAD + Isoamyl alcohol <-> H+ + NADH + 3-Methylbutanal in the cytosol. 3-Methylbutanol:NAD(P) oxidoreductase (EC 1.1.1.1), encoded by NP_415757.1.
- NAD + 1-Naphthalenemethanol <-> H+ + NADH + 1-Naphthaldehyde in the cytosol. 1-hydroxymethylnaphthalene:NAD+ oxidoreductase (EC 1.1.1.1), encoded by NP_415757.1.
- NAD + (2-Naphthyl)methanol <-> H+ + NADH + 2-Naphthaldehyde in the cytosol. (2-naphthyl)methanol:NAD+ oxidoreductase (EC 1.1.1.1), encoded by NP_415757.1.
- H+ + NADH + Chloral hydrate -> H2O + NAD + Trichloroethanol in the cytosol. Trichloroethanol:NAD+ oxidoreductase (EC 1.1.1.1), encoded by NP_415757.1.
- H+ + NADH + Aldophosphamide <-> NAD + Alcophosphamide in the cytosol. alcophosphamide:NAD+ oxidoreductase (EC 1.1.1.1), encoded by NP_415757.1.
- NAD + 2-Phenyl-1,3-propanediol monocarbamate <-> H+ + NADH + 3-Carbamoyl-2-phenylpropionaldehyde in the cytosol. 2-phenyl-1,3-propanediol monocarbamate:NAD+ oxidoreductase (EC 1.1.1.1), encoded by NP_415757.1.
- NAD + 4-Hydroxy-5-phenyltetrahydro-1,3-oxazin-2-one <-> H+ + NADH + 5-Phenyl-1,3-oxazinane-2,4-dione in the cytosol. 4-hydroxy-5-phenyltetrahydro-1,3-oxazin-2-one:NAD+ oxidoreductase (EC 1.1.1.1), encoded by NP_415757.1.
- NAD + trans-3-Chloro-2-propene-1-ol <-> H+ + NADH + 3-Chloroallyl aldehyde in the cytosol. trans-3-Chloro-2-propene-1-ol:NAD+ oxidoreductase (EC 1.1.1.1), encoded by NP_415757.1.
- NAD + cis-3-Chloro-2-propene-1-ol <-> H+ + NADH + cis-3-Chloroallyl aldehyde in the cytosol. cis-3-Chloro-2-propene-1-ol:NAD+ oxidoreductase (EC 1.1.1.1), encoded by NP_415757.1.

Subsystem: 3-methylbutanol biosynthesis (engineered)